One subsystem of Path2Models BMID000000142287, a genome-scale metabolic model of Xanthomonas citri subsp. citri Aw12879: 4 reactions and 6 genes.
The model assigns no subsystems; reactions are grouped by the KEGG pathway of their KEGG reaction, so a group may be only a fragment of its pathway. Arrows are two-way because the pipeline did not curate directions.

1. Donor:hydrogen-peroxide oxidoreductase, EC 1.11.1.21, 1.11.1.7
   4-hydroxycinnamyl alcohol ⇌ p-hydroxyphenyl lignin  (intracellular)
   Genes: XCAW_03050

2. Donor:hydrogen-peroxide oxidoreductase, EC 1.11.1.21, 1.11.1.7
   coniferol ⇌ guaiacyl lignin  (intracellular)
   Genes: XCAW_03050

3. Donor:hydrogen-peroxide oxidoreductase, EC 1.11.1.21, 1.11.1.7
   sinapyl alcohol ⇌ syringal lignin  (intracellular)
   Genes: XCAW_03050

4. beta-D-Glucosyl-2-coumarinate glucohydrolase, EC 3.2.1.21
   H2O + cis-beta-D-glucosyl-2-hydroxycinnamate ⇌ cis-2-coumarate + D-glucopyranose  (intracellular)
   Genes: XCAW_00064 or XCAW_02612 or XCAW_02895 or XCAW_03363 or XCAW_04631

Subsystem: Phenylpropanoid biosynthesis